AGORA2 Escherichia coli 83972: Urea cycle
Organism: Escherichia coli 83972
8 reactions and 18 genes.

1. N-acetylglutamate synthase, EC 2.3.1.1
   Acetyl-CoA + L-glutamate -> N-acetyl-L-glutamate(2-) + Coenzyme A + proton  (cytosol)
   Genes: 525281.3.4575_1.peg

2. Acetylornithine deacetylase, reversible, EC 3.5.1.14, 3.5.1.16
   N(2)-acetyl-L-ornithine + Water <-> Acetate + Ornithine  (cytosol)
   Genes: 525281.3.2790_8.peg or 525281.3.4393_14.peg or 525281.3.754_10.peg

3. Glycine Amidinotransferase, Cytosolic, EC 2.1.4.1
   L-arginine + Glycine <-> guanidinoacetic acid + Ornithine  (cytosol)
   Genes: HMPREF0358_RS13550 or HMPREF0358_RS03555 or HMPREF0358_RS17560 or HMPREF0358_RS07835

4. ornithine carbamoyltransferase, EC 2.1.3.3
   Carbamoyl phosphate + Ornithine <-> L-citrulline + proton + hydrogenphosphate  (cytosol)
   Genes: 525281.3.1610_21.peg or 525281.3.1615_21.peg

5. Ornithine Decarboxylase, EC 4.1.1.17
   proton + Ornithine -> Carbon dioxide + Putrescine  (cytosol)
   Genes: (HMPREF0358_RS01320 or WP_001524296.1 or WP_001305317.1 or HMPREF0358_RS12955) or (HMPREF0358_RS01860 or WP_001120722.1)

6. Spermidine Synthase, EC 2.5.1.16
   S-Adenosylmethioninamine + Putrescine -> 5-Methylthioadenosine + proton + Spermidine  (cytosol)
   Genes: HMPREF0358_RS18130

7. N-acetyl-g-glutamyl-phosphate reductase, EC 1.2.1.38
   2-acetamido-5-oxopentanoate + Nicotinamide adenine dinucleotide phosphate + hydrogenphosphate <-> N-acetyl-L-gamma-glutamyl phosphate(3-) + proton + Nicotinamide adenine dinucleotide phosphate - reduced  (cytosol)
   Genes: 525281.3.3325_5.peg

8. L-Glutamate 5-Semialdehyde Dehydratase (Spontaneous)
   L-Glutamate 5-semialdehyde -> 1-Pyrroline-5-carboxylate + Water + proton  (cytosol)